1423.0 (lanl/friendlyNets): Nitrogen metabolism
Organism: Bacillus subtilis
4 reactions and 5 genes.
The model file names no subsystems; reactions are grouped by the subsystem or pathway that their identifiers have in BiGG, VMH, KEGG or MetaCyc, so a group may be only a fragment of its pathway.

reaction | equation | compartment | EC | gene rule | PMID
ammonium-hydroxide:NADP+ oxidoreductase | 3 NADH + 5 H+ + Nitrite -> 2 H2O + 3 NAD + NH3 | cytosol | 1.6.6.-, 1.7.1.15, 1.7.1.4 | WP_264099452.1 and WP_264099451.1 and WP_014475751.1 | -
carbonate hydro-lyase (carbon-dioxide-forming) | H+ + H2CO3 <-> H2O + CO2 | cytosol | 4.2.1.1 | WP_010886620.1 or WP_003229074.1 | -
Nitrite reductase (NAD(P)H) | 3 NADPH + 5 H+ + Nitrite -> 2 H2O + 3 NADP + NH3 | cytosol | 1.7.1.4 | WP_014475751.1 or WP_264099451.1 | -
carbamate hydro-lyase | Carbamate + 2 H+ -> CO2 + NH3 | cytosol | 3.5.1.110, 4.2.1.104 | - | -